Nitrogen metabolism in Yarrowia lipolytica CLIB122
Subsystem of Genome-scale model of Yarrowia lipolytica (Halion1/dFBA-Y.lipo), a genome-scale metabolic model of Yarrowia lipolytica CLIB122. It holds 3 reactions.

reaction | equation | compartment | EC | gene rule | PMID
1664: bicarbonate formation | H2O_H2O + carbon dioxide_CO2 <=> H+_p+1 + bicarbonate_CHO3 | mitochondrion | 4.2.1.1 | - | -
1667: bicarbonate formation | H2O_H2O + carbon dioxide_CO2 <=> H+_p+1 + bicarbonate_CHO3 | cytoplasm | 4.2.1.1 | - | -
1668: bicarbonate formation | H2O_H2O + carbon dioxide_CO2 <=> H+_p+1 + bicarbonate_CHO3 | extracellular | 4.2.1.1 | - | - Closed in the default model.